One subsystem of P_copri_DSM18205 (cumbof/muODE), a genome-scale metabolic model of an organism or community that the file does not name: 5 reactions and 1 gene.

- H2O + Glycerone-phosphate -> Phosphate + Glycerone in the cytosol. Glycerone phosphate phosphohydrolase (alkaline optimum) (EC 3.1.3.1), no gene assigned. KEGG R01010; MetaNetX MNXR95764.
- H2O + Thiamine phosphate -> Phosphate + Thiamin in the cytosol. thiamin monophosphate phosphohydrolase (EC 3.1.3.100), encoded by NZ_GG662010_1_221. KEGG R02135; MetaNetX MNXR104823.
- H2O + 4-Nitrophenyl phosphate -> Phosphate + PNP in the cytosol. 4-Nitrophenyl phosphate phosphohydrolase (EC 3.1.3.1), no gene assigned. KEGG R03024; MetaNetX MNXR107896.
- 3 H2O + 7,8-Dihydroneopterin 3'-triphosphate -> 3 Phosphate + 2 H+ + Dihydroneopterin in the cytosol. 2-Amino-4-hydroxy-6-(erythro-1,2,3-trihydroxypropyl) dihydropteridine triphosphate phosphohydrolase (alkaline optimum) (EC 3.1.3.1), no gene assigned. MetaNetX MNXR95665.
- H2O + ethylphosphate -> Phosphate + Ethanol in the cytosol. alkaline phosphatase (EC 3.1.3.1), no gene assigned.

Subsystem: diethylphosphate degradation